Lactobacillus brevis AG48 (Tjmoutinho/Lactobacillus): Cysteine and methionine metabolism
Organism: Levilactobacillus brevis AG48
5 reactions and 5 genes.
The model file names no subsystems; reactions are grouped by the subsystem or pathway that their identifiers have in BiGG, VMH, KEGG or MetaCyc, so a group may be only a fragment of its pathway.

- H2O + 5-Methylthioadenosine ⇌ Adenine + 5-Methylthio-D-ribose in the cytosol. Methylthioadenosine methylthioribohydrolase (EC 3.2.2.16, 3.2.2.9), encoded by 1384064_._3_._peg_._2070 and 1384064_._3_._peg_._2070.
- H2O + S-Adenosyl-homocysteine ⇌ Adenine + S-Ribosylhomocysteine in the cytosol. S-Adenosyl-L-homocysteine homocysteinylribohydrolase (EC 3.2.2.9), encoded by 1384064_._3_._peg_._2070 and 1384064_._3_._peg_._2070.
- H2O + ATP + L-Methionine → Phosphate + PPi + S-Adenosyl-L-methionine + H+ in the cytosol. ATP:L-methionine S-adenosyltransferase (EC 2.5.1.6), encoded by 1384064_._3_._peg_._1987.
- NAD + 3-Mercaptolactate ⇌ NADH + H+ + Mercaptopyruvate in the cytosol. 3-Mercaptolactate:NAD+ oxidoreductase (EC 1.1.1.27), encoded by 1384064_._3_._peg_._2102 or 1384064_._3_._peg_._711.
- H2O + S-Adenosyl-homocysteine ⇌ Homocysteine + Adenosine in the cytosol. S-Adenosyl-L-homocysteine hydrolase (EC 3.3.1.1), encoded by 1384064_._3_._peg_._224.

Genes: 1384064_._3_._peg_._2070, 1384064_._3_._peg_._1987, 1384064_._3_._peg_._2102, 1384064_._3_._peg_._711, 1384064_._3_._peg_._224